Pathway: Biotin metabolism - Brucella abortus bv. 9 C68
KEGG pathway babu00780
Organism: Brucella abortus bv. 9 C68 (Prokaryotes > Bacteria > Alphaproteobacteria > Brucella)
Derived from the reference map by orthology, which does not show that the pathway is active here.
Class: Metabolism > Metabolism of cofactors and vitamins

Biotin biosynthesis, pimeloyl-ACP/CoA => biotin (module M00123, complete in this genome):
1) Pimeloyl-[acyl-carrier protein] => 8-Amino-7-oxononanoate. Pimeloyl-[acyl-carrier protein] + L-Alanine <=> 8-Amino-7-oxononanoate + Acyl-carrier protein + CO2 (R10124, EC 2.3.1.47). Catalysed by 8-amino-7-oxononanoate synthase: DK53_2711.
2) New starting compound: Pimeloyl-CoA => 8-Amino-7-oxononanoate. Pimeloyl-CoA + L-Alanine <=> 8-Amino-7-oxononanoate + CoA + CO2 (R03210, EC 2.3.1.47). Catalysed by 8-amino-7-oxononanoate synthase: DK53_2711.
3) 8-Amino-7-oxononanoate => 7,8-Diaminononanoate. S-Adenosyl-L-methionine + 8-Amino-7-oxononanoate <=> S-Adenosyl-4-methylthio-2-oxobutanoate + 7,8-Diaminononanoate (R03231, EC 2.6.1.62). Catalysed by adenosylmethionine---8-amino-7-oxononanoate aminotransferase: bioA (DK53_2713).
4) 7,8-Diaminononanoate => Dethiobiotin. ATP + 7,8-Diaminononanoate + CO2 <=> ADP + Orthophosphate + Dethiobiotin (R03182, EC 6.3.3.3). Catalysed by dethiobiotin synthetase: bioD (DK53_2712).
5) Dethiobiotin => Biotin. Dethiobiotin + Sulfur donor + 2 S-Adenosyl-L-methionine + 2 e- + 2 H+ <=> Biotin + 2 L-Methionine + 2 5'-Deoxyadenosine (R01078, EC 2.8.1.6). Catalysed by biotin synthase: bioB (DK53_2710).

Pimeloyl-ACP biosynthesis, BioC-BioH pathway, malonyl-ACP => pimeloyl-ACP (module M00572, partly present):
1) Malonyl-[acyl-carrier protein] => Malonyl-[acp] methyl ester. Reaction R09543. No gene is listed for this step.
2) Malonyl-[acp] methyl ester => 3-Ketoglutaryl-[acp] methyl ester. Malonyl-[acp] methyl ester + Malonyl-[acyl-carrier protein] <=> 3-Ketoglutaryl-[acp] methyl ester + CO2 + Acyl-carrier protein (R10115, EC 2.3.1.179, 2.3.1.41). Catalysed by 3-oxoacyl-[acyl-carrier-protein] synthase I: DK53_4; 3-oxoacyl-[acyl-carrier-protein] synthase II: fabF (DK53_483), DK53_849, DK53_850.
3) 3-Ketoglutaryl-[acp] methyl ester => 3-Hydroxyglutaryl-[acp] methyl ester. 3-Ketoglutaryl-[acp] methyl ester + NADPH + H+ <=> 3-Hydroxyglutaryl-[acp] methyl ester + NADP+ (R10116, EC 1.1.1.100). Catalysed by 3-oxoacyl-[acyl-carrier protein] reductase: DK53_2784, fabG (DK53_481), DK53_3100, DK53_2451, DK53_2226.
4) 3-Hydroxyglutaryl-[acp] methyl ester => Enoylglutaryl-[acp] methyl ester. 3-Hydroxyglutaryl-[acp] methyl ester <=> Enoylglutaryl-[acp] methyl ester + H2O (R10117, EC 4.2.1.59). Catalysed by 3-hydroxyacyl-[acyl-carrier-protein] dehydratase: fabZ (DK53_1140).
5) Enoylglutaryl-[acp] methyl ester => Glutaryl-[acp] methyl ester. Enoylglutaryl-[acp] methyl ester + NADPH + H+ <=> Glutaryl-[acp] methyl ester + NADP+ (R10118, EC 1.3.1.10). Catalysed by enoyl-[acyl-carrier protein] reductase I: DK53_446, DK53_3.
6) Glutaryl-[acp] methyl ester => 3-Ketopimeloyl-[acp] methyl ester. Glutaryl-[acp] methyl ester + Malonyl-[acyl-carrier protein] <=> 3-Ketopimeloyl-[acp] methyl ester + CO2 + Acyl-carrier protein (R10119, EC 2.3.1.179, 2.3.1.41). Catalysed by 3-oxoacyl-[acyl-carrier-protein] synthase I: DK53_4; 3-oxoacyl-[acyl-carrier-protein] synthase II: fabF, DK53_849, DK53_850.
7) 3-Ketopimeloyl-[acp] methyl ester => 3-Hydroxypimeloyl-[acp] methyl ester. 3-Ketopimeloyl-[acp] methyl ester + NADPH + H+ <=> 3-Hydroxypimeloyl-[acp] methyl ester + NADP+ (R10120, EC 1.1.1.100). Catalysed by 3-oxoacyl-[acyl-carrier protein] reductase: DK53_2784, fabG, DK53_3100, DK53_2451, DK53_2226.
8) 3-Hydroxypimeloyl-[acp] methyl ester => Enoylpimeloyl-[acp] methyl ester. 3-Hydroxypimeloyl-[acp] methyl ester <=> Enoylpimeloyl-[acp] methyl ester + H2O (R10121, EC 4.2.1.59). Catalysed by 3-hydroxyacyl-[acyl-carrier-protein] dehydratase: fabZ.
9) Enoylpimeloyl-[acp] methyl ester => Pimeloyl-[acyl-carrier protein] methyl ester. Enoylpimeloyl-[acp] methyl ester + NADPH + H+ <=> Pimeloyl-[acyl-carrier protein] methyl ester + NADP+ (R10122, EC 1.3.1.10). Catalysed by enoyl-[acyl-carrier protein] reductase I: DK53_446, DK53_3.
10) Pimeloyl-[acyl-carrier protein] methyl ester => Pimeloyl-[acyl-carrier protein]. Reaction R09725. No gene is listed for this step.

Further reactions:
* 8-Amino-7-(carboxyamino)nonanoate => Dethiobiotin. 8-Amino-7-(carboxyamino)nonanoate + ATP <=> Dethiobiotin + ADP + Orthophosphate (R12934, EC 6.3.3.3). Catalysed by dethiobiotin synthetase: bioD.
* Biotin => Biotinyl-5'-AMP. ATP + Biotin <=> Diphosphate + Biotinyl-5'-AMP (R01074, EC 6.3.4.15). Catalysed by BirA family transcriptional regulator, biotin operon repressor / biotin---[acetyl-CoA-carboxylase] ligase: DK53_817.
* Biotinyl-5'-AMP => Holo-[carboxylase]. Biotinyl-5'-AMP + Apo-[carboxylase] <=> AMP + Holo-[carboxylase] (R05145, EC 6.3.4.15). Catalysed by BirA family transcriptional regulator, biotin operon repressor / biotin---[acetyl-CoA-carboxylase] ligase: DK53_817.

Modules complete in this genome:
* Biotin biosynthesis, pimeloyl-ACP/CoA => biotin (M00123)
